Cardiolipin Biosynthesis CL(18:0/18:2(9Z,12Z)/22:5(7Z,10Z,13Z,16Z,19Z)/22:5(7Z,10Z,13Z,16Z,19Z)) (SMP0078438, PW079454)

Organism: Bos taurus
Category: Metabolic

Description:
Cardiolipin (CL) is an important component of the inner mitochondrial membrane where it constitutes about 20% of the total lipid composition. It is essential for the optimal function of numerous enzymes that are involved in mitochondrial energy metabolism. (Wikipedia) Cardiolipin biosynthesis occurs mainly in the mitochondria, but there also exists an alternative synthesis route for CDP-diacylglycerol that takes place in the endoplasmic reticulum. This second route may supplement this pathway. All membrane-localized enzymes are coloured dark green in the image. First, dihydroxyacetone phosphate (or glycerone phosphate) from glycolysis is used by the cytosolic enzyme glycerol-3-phosphate dehydrogenase [NAD(+)] to synthesize sn-glycerol 3-phosphate. Second, the mitochondrial outer membrane enzyme glycerol-3-phosphate acyltransferase esterifies an acyl-group to the sn-1 position of sn-glycerol 3-phosphate to form 1-acyl-sn-glycerol 3-phosphate (lysophosphatidic acid or LPA). Third, the enzyme 1-acyl-sn-glycerol-3-phosphate acyltransferase converts LPA into phosphatidic acid (PA or 1,2-diacyl-sn-glycerol 3-phosphate) by esterifying an acyl-group to the sn-2 position of the glycerol backbone. PA is then transferred to the inner mitochondrial membrane to continue cardiolipin synthesis. Fourth, magnesium-dependent phosphatidate cytidylyltransferase catalyzes the conversion of PA into CDP-diacylglycerol. Fifth, CDP-diacylglycerol--glycerol-3-phosphate 3-phosphatidyltransferase synthesizes phosphatidylglycerophosphate (PGP). Sixth, phosphatidylglycerophosphatase and protein-tyrosine phosphatase dephosphorylates PGP to form phosphatidylglycerol (PG). Last, cardiolipin synthase catalyzes the synthesis of cardiolipin by transferring a phosphatidyl group from a second CDP-diacylglycerol to PG. It requires a divalent metal cation cofactor.

Proteins:
Glycerol-3-phosphate dehydrogenase [NAD(+)], cytoplasmic (GPD1, Q5EA88); Phosphatidate cytidylyltransferase 2 (CDS2, A0JNC1); Dihydroxyacetone phosphate acyltransferase (GNPAT, A4IF87); CDP-diacylglycerol--glycerol-3-phosphate 3-phosphatidyltransferase, mitochondrial (PGS1, Q2KJ28); CRLS1 protein (CRLS1, A5PJS7); Protein tyrosine phosphatase, mitochondrial 1 (PTPMT1, Q2NKZ7); 1-acyl-sn-glycerol-3-phosphate acyltransferase delta (AGPAT4, Q5E9R2)

Metabolites:
CDP-DG(18:0/18:2(9Z,12Z)); CDP-DG(22:5(7Z,10Z,13Z,16Z,19Z)/22:5(7Z,10Z,13Z,16Z,19Z)); CL(18:0/18:2(9Z,12Z)/22:5(7Z,10Z,13Z,16Z,19Z)/22:5(7Z,10Z,13Z,16Z,19Z)); Coenzyme A; Cytidine monophosphate; Cytidine triphosphate; Dihydroxyacetone phosphate; Glycerol 3-phosphate; Hydrogen Ion; LPA(18:0/0:0); Linoleoyl-CoA; NAD; NADH; PA(18:0/18:2(9Z,12Z)); PG(18:0/18:2(9Z,12Z)); PGP(18:0/18:2(9Z,12Z)); Phosphate; Pyrophosphate; Stearoyl-CoA; Water

Steps:
1. NADH + Dihydroxyacetone phosphate + Hydrogen Ion => NAD + Glycerol 3-phosphate; catalyst: Glycerol-3-phosphate dehydrogenase [NAD(+)], cytoplasmic (GPD1)
2. Stearoyl-CoA + Glycerol 3-phosphate => Coenzyme A + LPA(18:0/0:0); catalyst: Dihydroxyacetone phosphate acyltransferase (GNPAT)
3. Linoleoyl-CoA + LPA(18:0/0:0) => Coenzyme A + PA(18:0/18:2(9Z,12Z)); catalyst: 1-acyl-sn-glycerol-3-phosphate acyltransferase delta (AGPAT4)
4. Transport: PA(18:0/18:2(9Z,12Z)) [Mitochondrial Outer Membrane] => PA(18:0/18:2(9Z,12Z)) [Mitochondrial Inner Membrane]
5. Cytidine triphosphate + PA(18:0/18:2(9Z,12Z)) => CDP-DG(18:0/18:2(9Z,12Z)) + Pyrophosphate; catalyst: Phosphatidate cytidylyltransferase 2 (CDS2); EC 2.7.7.41
6. CDP-DG(18:0/18:2(9Z,12Z)) + Glycerol 3-phosphate => Cytidine monophosphate + PGP(18:0/18:2(9Z,12Z)); catalyst: CDP-diacylglycerol--glycerol-3-phosphate 3-phosphatidyltransferase, mitochondrial (PGS1); EC 2.7.8.5
7. Water + PGP(18:0/18:2(9Z,12Z)) => PG(18:0/18:2(9Z,12Z)) + Phosphate; catalyst: Protein tyrosine phosphatase, mitochondrial 1 (PTPMT1)
8. PG(18:0/18:2(9Z,12Z)) + CDP-DG(22:5(7Z,10Z,13Z,16Z,19Z)/22:5(7Z,10Z,13Z,16Z,19Z)) => Cytidine monophosphate + CL(18:0/18:2(9Z,12Z)/22:5(7Z,10Z,13Z,16Z,19Z)/22:5(7Z,10Z,13Z,16Z,19Z)); catalyst: CRLS1 protein (CRLS1)

Linked pathways:
Glycolysis via Dihydroxyacetone phosphate